One subsystem of 1338 (emmaatlls/git_repository_emma), a genome-scale metabolic model of an organism or community that the file does not name: 80 reactions and 18 genes.
The model file names no subsystems; reactions are grouped by the subsystem or pathway that their identifiers have in BiGG, VMH, KEGG or MetaCyc, so a group may be only a fragment of its pathway.

- 2-Acyl-sn-glycero-3-phosphoglycerol (n-C16:0) + Palmitoyl-ACP (n-C16:0ACP) -> Acyl carrier protein + Phosphatidylglycerol (dihexadecanoyl, n-C16:0) in the cytosol. 2 acyl acyl carrier protein glycerophospho glycerol acyltransferase  n C160, no gene assigned.
- 2 Phosphatidylglycerol (dihexadecanoyl, n-C16:0) <-> Cardiolipin (tetrahexadecanoyl, n-C16:0) + Glycerol in the cytosol. Cardiolipin synthase (n-C16:0), encoded by JHFHOD_02961.
- H+ + Myristoyl-ACP (n-C14:0ACP) + Phosphate -> Acyl carrier protein + Tetradecanoyl-phosphate (n-C14:0) in the cytosol. Acyl-(acyl carrier protein):phosphate acyltransferase (C14:0), encoded by JHFHOD_03304 or JHFHOD_04675.
- H2O + Tetradecanoyl-phosphate (n-C14:0) -> 2 H+ + Phosphate + Tetradecanoate (n-C14:0) in the cytosol. Acylphosphatase (C14:0), encoded by JHFHOD_04768.
- H+ + Palmitoyl-ACP (n-C16:0ACP) + Phosphate -> Acyl carrier protein + Hexadecanoyl-phosphate (n-C16:0) in the cytosol. Acyl-(acyl carrier protein):phosphate acyltransferase (C16:0), encoded by JHFHOD_03304 or JHFHOD_04675.
- H2O + Hexadecanoyl-phosphate (n-C16:0) -> 2 H+ + Hexadecanoate (n-C16:0) + Phosphate in the cytosol. Acylphosphatase (C16:0), encoded by JHFHOD_04768.
- H+ + Cis-octadec-11-enoyl-[acyl-carrier protein] (n-C18:1) + Phosphate -> Acyl carrier protein + Octadecanoyl-phosphate (n-C18:1) in the cytosol. Acyl-(acyl carrier protein):phosphate acyltransferase (C18:1), encoded by JHFHOD_03304 or JHFHOD_04675.
- H2O + Octadecanoyl-phosphate (n-C18:1) -> 2 H+ + Octadecenoate (n-C18:1) + Phosphate in the cytosol. Acylphosphatase (C18:1), encoded by JHFHOD_04768.
- 1,2-Diacyl-sn-glycerol (didodecanoyl, n-C12:0) + ATP -> ADP + H+ + 1,2-didodecanoyl-sn-glycerol 3-phosphate in the cytosol. Diacylglycerol kinase (n-C12:0), encoded by JHFHOD_03248.
- CTP + H+ + 1,2-didodecanoyl-sn-glycerol 3-phosphate -> CDP-1,2-didodecanoylglycerol + Diphosphate in the cytosol. CDP-diacylglycerol synthetase (n-C12:0) (EC 2.7.7.41), encoded by JHFHOD_00529 or JHFHOD_03041.
- CDP-1,2-didodecanoylglycerol + Glycerol 3-phosphate -> CMP + H+ + Phosphatidylglycerophosphate (didodecanoyl, n-C12:0) in the cytosol. Phosphatidylglycerol synthase (n-C12:0) (EC 2.7.8.5), no gene assigned.
- H2O + Phosphatidylglycerophosphate (didodecanoyl, n-C12:0) -> Phosphatidylglycerol (didodecanoyl, n-C12:0) + Phosphate in the cytosol. Phosphatidylglycerol phosphate phosphatase (n-C14:0) (EC 3.1.3.27), encoded by JHFHOD_01408.
- 1,2-Diacyl-sn-glycerol (ditetradecanoyl, n-C14:0) + ATP -> ADP + H+ + 1,2-ditetradecanoyl-sn-glycerol 3-phosphate in the cytosol. Diacylglycerol kinase (n-C14:0), encoded by JHFHOD_03248.
- CTP + H+ + 1,2-ditetradecanoyl-sn-glycerol 3-phosphate -> CDP-1,2-ditetradecanoylglycerol + Diphosphate in the cytosol. CDP-diacylglycerol synthetase (n-C14:0) (EC 2.7.7.41), encoded by JHFHOD_00529 or JHFHOD_03041.
- CDP-1,2-ditetradecanoylglycerol + Glycerol 3-phosphate -> CMP + H+ + Phosphatidylglycerophosphate (ditetradecanoyl, n-C14:0) in the cytosol. Phosphatidylglycerol synthase (n-C14:0), no gene assigned.
- H2O + Phosphatidylglycerophosphate (ditetradecanoyl, n-C14:0) -> Phosphatidylglycerol (ditetradecanoyl, n-C14:0) + Phosphate in the cytosol. Phosphatidylglycerol phosphate phosphatase (n-C14:0), encoded by JHFHOD_01408.
- 1,2-Diacyl-sn-glycerol (ditetradec-7-enoyl, n-C14:1) + ATP -> ADP + H+ + 1,2-ditetradec-7-enoyl-sn-glycerol 3-phosphate in the cytosol. Diacylglycerol kinase (n-C14:1), encoded by JHFHOD_03248.
- CTP + H+ + 1,2-ditetradec-7-enoyl-sn-glycerol 3-phosphate -> CDP-1,2-ditetradec-7-enoylglycerol + Diphosphate in the cytosol. CDP-diacylglycerol synthetase (n-C14:1) (EC 2.7.7.41), encoded by JHFHOD_03041.
- CDP-1,2-ditetradec-7-enoylglycerol + Glycerol 3-phosphate -> CMP + H+ + Phosphatidylglycerophosphate (ditetradec-7-enoyl, n-C14:1) in the cytosol. Phosphatidylglycerol synthase (n-C14:1), no gene assigned.
- H2O + Phosphatidylglycerophosphate (ditetradec-7-enoyl, n-C14:1) -> Phosphatidylglycerol (ditetradec-7-enoyl, n-C14:1) + Phosphate in the cytosol. Phosphatidylglycerol phosphate phosphatase (n-C14:1), encoded by JHFHOD_01408.
- 1,2-Diacyl-sn-glycerol (dihexadecanoyl, n-C16:0) + ATP -> ADP + H+ + 1,2-dihexadecanoyl-sn-glycerol 3-phosphate in the cytosol. Diacylglycerol kinase (n-C16:0) (EC 2.7.1.107), encoded by JHFHOD_03199 or JHFHOD_03248.
- CTP + H+ + 1,2-dihexadecanoyl-sn-glycerol 3-phosphate -> CDP-1,2-dihexadecanoylglycerol + Diphosphate in the cytosol. CDP-diacylglycerol synthetase (n-C16:0) (EC 2.7.7.41), encoded by JHFHOD_00529 or JHFHOD_03041.
- CDP-1,2-dihexadecanoylglycerol + Glycerol 3-phosphate -> CMP + H+ + Phosphatidylglycerophosphate (dihexadecanoyl, n-C16:0) in the cytosol. Phosphatidylglycerol synthase (n-C16:0) (EC 2.7.8.5), no gene assigned.
- H2O + Phosphatidylglycerophosphate (dihexadecanoyl, n-C16:0) -> Phosphatidylglycerol (dihexadecanoyl, n-C16:0) + Phosphate in the cytosol. Phosphatidylglycerol phosphate phosphatase (n-C16:0) (EC 3.1.3.27), encoded by JHFHOD_00431 or JHFHOD_01408.
- CDP-1,2-dihexadecanoylglycerol + L-Serine -> CMP + H+ + Phosphatidylserine (dihexadecanoyl, n-C16:0) in the cytosol. Phosphatidylserine syntase (n-C16:0) (EC 2.7.8.8), encoded by JHFHOD_04031.
- H+ + Phosphatidylserine (dihexadecanoyl, n-C16:0) -> CO2 + Phosphatidylethanolamine (dihexadecanoyl, n-C16:0) in the cytosol. Phosphatidylserine decarboxylase (n-C16:0) (EC 4.1.1.65), encoded by JHFHOD_03040.
- 1,2-Diacyl-sn-glycerol (dihexadec-9-enoyl, n-C16:1) + ATP -> ADP + H+ + 1,2-dihexadec-9-enoyl-sn-glycerol 3-phosphate in the cytosol. Diacylglycerol kinase (n-C16:1), encoded by JHFHOD_03248.
- CTP + H+ + 1,2-dihexadec-9-enoyl-sn-glycerol 3-phosphate -> CDP-1,2-dihexadec-9-enoylglycerol + Diphosphate in the cytosol. CDP-diacylglycerol synthetase (n-C16:1) (EC 2.7.7.41), encoded by JHFHOD_00529 or JHFHOD_03041.
- CDP-1,2-dihexadec-9-enoylglycerol + Glycerol 3-phosphate -> CMP + H+ + Phosphatidylglycerophosphate (dihexadec-9-enoyl, n-C16:1) in the cytosol. Phosphatidylglycerol synthase (n-C16:1) (EC 2.7.8.5), no gene assigned.
- H2O + Phosphatidylglycerophosphate (dihexadec-9-enoyl, n-C16:1) -> Phosphatidylglycerol (dihexadec-9-enoyl, n-C16:1) + Phosphate in the cytosol. Phosphatidylglycerol phosphate phosphatase (n-C16:1) (EC 3.1.3.27), encoded by JHFHOD_01408.
- CDP-1,2-dihexadec-9-enoylglycerol + L-Serine -> CMP + H+ + Phosphatidylserine (dihexadec-9-enoyl, n-C16:1) in the cytosol. Phosphatidylserine syntase (n-C16:1) (EC 2.7.8.8), encoded by JHFHOD_04031.
- H+ + Phosphatidylserine (dihexadec-9-enoyl, n-C16:1) -> CO2 + Phosphatidylethanolamine (dihexadec-9enoyl, n-C16:1) in the cytosol. Phosphatidylserine decarboxylase (n-C16:1) (EC 4.1.1.65), encoded by JHFHOD_03040.
- 1,2-Diacyl-sn-glycerol (dioctadecanoyl, n-C18:0) + ATP -> ADP + H+ + 1,2-dioctadecanoyl-sn-glycerol 3-phosphate in the cytosol. Diacylglycerol kinase (n-C18:0), encoded by JHFHOD_03248.
- CTP + H+ + 1,2-dioctadecanoyl-sn-glycerol 3-phosphate -> CDP-1,2-dioctadecanoylglycerol + Diphosphate in the cytosol. CDP-diacylglycerol synthetase (n-C18:0) (EC 2.7.7.41), encoded by JHFHOD_00529 or JHFHOD_03041.
- CDP-1,2-dioctadecanoylglycerol + Glycerol 3-phosphate -> CMP + H+ + Phosphatidylglycerophosphate (dioctadecanoyl, n-C18:0) in the cytosol. Phosphatidylglycerol synthase (n-C18:0) (EC 2.7.8.5), no gene assigned.
- H2O + Phosphatidylglycerophosphate (dioctadecanoyl, n-C18:0) -> Phosphatidylglycerol (dioctadecanoyl, n-C18:0) + Phosphate in the cytosol. Phosphatidylglycerol phosphate phosphatase (n-C18:0) (EC 3.1.3.27), encoded by JHFHOD_01408.
- 1,2-Diacyl-sn-glycerol (dioctadec-11-enoyl, n-C18:1) + ATP -> ADP + H+ + 1,2-dioctadec-11-enoyl-sn-glycerol 3-phosphate in the cytosol. Diacylglycerol kinase (n-C18:1), encoded by JHFHOD_03248.
- CTP + H+ + 1,2-dioctadec-11-enoyl-sn-glycerol 3-phosphate -> CDP-1,2-dioctadec-11-enoylglycerol + Diphosphate in the cytosol. CDP-diacylglycerol synthetase (n-C18:1) (EC 2.7.7.41), encoded by JHFHOD_00529 or JHFHOD_03041.
- CDP-1,2-dioctadec-11-enoylglycerol + Glycerol 3-phosphate -> CMP + H+ + Phosphatidylglycerophosphate (dioctadec-11-enoyl, n-C18:1) in the cytosol. Phosphatidylglycerol synthase (n-C18:1) (EC 2.7.8.5), no gene assigned.
- H2O + Phosphatidylglycerophosphate (dioctadec-11-enoyl, n-C18:1) -> Phosphatidylglycerol (dioctadec-11-enoyl, n-C18:1) + Phosphate in the cytosol. Phosphatidylglycerol phosphate phosphatase (n-C18:1) (EC 3.1.3.27), encoded by JHFHOD_01408.
- CDP-1,2-dioctadec-11-enoylglycerol + L-Serine -> CMP + H+ + Phosphatidylserine (dioctadec-11-enoyl, n-C18:1) in the cytosol. Phosphatidylserine syntase (n-C18:1) (EC 2.7.8.8), encoded by JHFHOD_04031.
- H+ + Phosphatidylserine (dioctadec-11-enoyl, n-C18:1) -> CO2 + Phosphatidylethanolamine (dioctadec-11-enoyl, n-C18:1) in the cytosol. Phosphatidylserine decarboxylase (n-C18:1) (EC 4.1.1.65), encoded by JHFHOD_03040.
- 2-Acyl-sn-glycero-3-phosphoethanolamine (n-C18:1) + H2O -> Sn-Glycero-3-phosphoethanolamine + H+ + Octadecenoate (n-C18:1) in the cytosol. Lysophospholipase L2 (2-acylglycerophosphoethanolamine, n-C18:1), no gene assigned.
- Sn-Glycero-3-phosphoethanolamine + H2O -> Ethanolamine + Glycerol 3-phosphate + H+ in the cytosol. Glycerophosphodiester phosphodiesterase (Glycerophosphoethanolamine) (EC 3.1.4.2, 3.1.4.46), encoded by JHFHOD_01125.
- Glycerol 3-phosphate + Palmitoyl-ACP (n-C16:0ACP) -> 1-hexadecanoyl-sn-glycerol 3-phosphate + Acyl carrier protein in the cytosol. Glycerol-3-phosphate acyltransferase (C16:0) (EC 2.3.1.15), encoded by JHFHOD_03304.
- 1-hexadecanoyl-sn-glycerol 3-phosphate + Palmitoyl-ACP (n-C16:0ACP) -> Acyl carrier protein + 1,2-dihexadecanoyl-sn-glycerol 3-phosphate in the cytosol. 1-hexadecanoyl-sn-glycerol 3-phosphate O-acyltransferase (n-C16:0) (EC 2.3.1.51), encoded by JHFHOD_01882 or JHFHOD_04395 or JHFHOD_04787.
- Glycerol 3-phosphate + Cis-octadec-11-enoyl-[acyl-carrier protein] (n-C18:1) -> 1-octadec-11-enoyl-sn-glycerol 3-phosphate + Acyl carrier protein in the cytosol. Glycerol-3-phosphate acyltransferase (C18:1) (EC 2.3.1.15), encoded by JHFHOD_03304.
- 1-octadec-11-enoyl-sn-glycerol 3-phosphate + Cis-octadec-11-enoyl-[acyl-carrier protein] (n-C18:1) -> Acyl carrier protein + 1,2-dioctadec-11-enoyl-sn-glycerol 3-phosphate in the cytosol. 1-octadec-7-enoyl-sn-glycerol 3-phosphate O-acyltransferase (n-C18:1) (EC 2.3.1.51), encoded by JHFHOD_01882 or JHFHOD_04395.
- Dihydroxyacetone phosphate + H+ + NADH <-> Glycerol 3-phosphate + NAD+ in the cytosol. Glycerol 3 phosphate dehydrogenase  NAD (EC 1.1.1.8, 1.1.1.94), encoded by JHFHOD_02765.
- Glycerol 3-phosphate + Menaquinone 7 -> Dihydroxyacetone phosphate + Menaquinol 7 in the cytosol. Glycerol 3 phosphate dehydrogenase  menaquinone 7, encoded by JHFHOD_00321.
- 2-Acyl-sn-glycero-3-phosphoglycerol (n-C16:0) + H2O -> Glycerophosphoglycerol + H+ + Hexadecanoate (n-C16:0) in the cytosol. Lysophospholipase L2 (2-acylglycerophosphoglycerol, n-C16:0), no gene assigned.
- Glycerophosphoglycerol + H2O -> Glycerol 3-phosphate + Glycerol + H+ in the cytosol. Glycerophosphodiester phosphodiesterase (Glycerophosphoglycerol) (EC 3.1.4.46), encoded by JHFHOD_01125.
- 2-Acyl-sn-glycero-3-phosphoglycerol (n-C18:1) + H2O -> Glycerophosphoglycerol + H+ + Octadecenoate (n-C18:1) in the cytosol. Lysophospholipase L2 (2-acylglycerophosphoglycerol, n-C18:1), no gene assigned.
- H2O + 1,2-dihexadecanoyl-sn-glycerol 3-phosphate -> 1,2-Diacyl-sn-glycerol (dihexadecanoyl, n-C16:0) + Phosphate in the periplasm. Phosphatidate phosphatase (periplasmic, n-C16:0) (EC 3.1.3.4), no gene assigned.
- H2O + 1,2-dioctadec-11-enoyl-sn-glycerol 3-phosphate -> 1,2-Diacyl-sn-glycerol (dioctadec-11-enoyl, n-C18:1) + Phosphate in the periplasm. Phosphatidate phosphatase (periplasmic, n-C18:1), no gene assigned.
- H2O + Phosphatidylglycerophosphate (didodecanoyl, n-C12:0) -> Phosphatidylglycerol (didodecanoyl, n-C12:0) + Phosphate in the periplasm. Phosphatidylglycerol phosphate phosphatase (periplasm, n-C14:0) (EC 3.1.3.27), encoded by JHFHOD_01408.
- 2 Phosphatidylglycerol (didodecanoyl, n-C12:0) <-> Cardiolipin (tetradodecanoyl, n-C12:0) + Glycerol in the periplasm. Cardiolipin synthase (periplasmic, n-C12:0), no gene assigned.
- Cardiolipin (tetradodecanoyl, n-C12:0) + H2O -> H+ + 1,2-didodecanoyl-sn-glycerol 3-phosphate + Phosphatidylglycerol (didodecanoyl, n-C12:0) in the periplasm. Cardiolipin hydrolase (periplasm, n-C12:0), no gene assigned.
- H2O + 1,2-didodecanoyl-sn-glycerol 3-phosphate -> 1,2-Diacyl-sn-glycerol (didodecanoyl, n-C12:0) + Phosphate in the periplasm. Phosphatidate phosphatase (periplasmic, n-C12:0), no gene assigned.
- 2 Phosphatidylglycerol (ditetradecanoyl, n-C14:0) <-> Cardiolipin (tetratetradecanoyl, n-C14:0) + Glycerol in the periplasm. Cardiolipin synthase (periplasmic, n-C14:0), no gene assigned.
- Cardiolipin (tetratetradecanoyl, n-C14:0) + H2O -> H+ + 1,2-ditetradecanoyl-sn-glycerol 3-phosphate + Phosphatidylglycerol (ditetradecanoyl, n-C14:0) in the periplasm. Cardiolipin hydrolase (periplasm, n-C14:0), no gene assigned.
- H2O + 1,2-ditetradecanoyl-sn-glycerol 3-phosphate -> 1,2-Diacyl-sn-glycerol (ditetradecanoyl, n-C14:0) + Phosphate in the periplasm. Phosphatidate phosphatase (periplasmic, n-C14:0), no gene assigned.
- 2 Phosphatidylglycerol (ditetradec-7-enoyl, n-C14:1) <-> Cardiolipin (tetratetradec-7-enoyl, n-C14:1) + Glycerol in the periplasm. Cardiolipin synthase (periplasmic, n-C14:1), no gene assigned.
- Cardiolipin (tetratetradec-7-enoyl, n-C14:1) + H2O -> H+ + 1,2-ditetradec-7-enoyl-sn-glycerol 3-phosphate + Phosphatidylglycerol (ditetradec-7-enoyl, n-C14:1) in the periplasm. Cardiolipin hydrolase (periplasm, n-C14:1), no gene assigned.
- H2O + 1,2-ditetradec-7-enoyl-sn-glycerol 3-phosphate -> 1,2-Diacyl-sn-glycerol (ditetradec-7-enoyl, n-C14:1) + Phosphate in the periplasm. Phosphatidate phosphatase (periplasmic, n-C14:1), no gene assigned.
- 2 Phosphatidylglycerol (dihexadec-9-enoyl, n-C16:1) <-> Cardiolipin (tetrahexadec-9-enoyl, n-C16:1) + Glycerol in the periplasm. Cardiolipin synthase (periplasmic, n-C16:1), no gene assigned.
- Cardiolipin (tetrahexadec-9-enoyl, n-C16:1) + H2O -> H+ + 1,2-dihexadec-9-enoyl-sn-glycerol 3-phosphate + Phosphatidylglycerol (dihexadec-9-enoyl, n-C16:1) in the periplasm. Cardiolipin hydrolase (periplasm, n-C16:1), no gene assigned.
- H2O + 1,2-dihexadec-9-enoyl-sn-glycerol 3-phosphate -> 1,2-Diacyl-sn-glycerol (dihexadec-9-enoyl, n-C16:1) + Phosphate in the periplasm. Phosphatidate phosphatase (periplasmic, n-C16:1), no gene assigned.
- 2 Phosphatidylglycerol (dioctadecanoyl, n-C18:0) <-> Cardiolipin (tetraoctadecanoyl, n-C18:0) + Glycerol in the periplasm. Cardiolipin synthase (periplasmic, n-C18:0), no gene assigned.
- Cardiolipin (tetraoctadecanoyl, n-C18:0) + H2O -> H+ + 1,2-dioctadecanoyl-sn-glycerol 3-phosphate + Phosphatidylglycerol (dioctadecanoyl, n-C18:0) in the periplasm. Cardiolipin hydrolase (periplasm, n-C18:0), no gene assigned.
- H2O + 1,2-dioctadecanoyl-sn-glycerol 3-phosphate -> 1,2-Diacyl-sn-glycerol (dioctadecanoyl, n-C18:0) + Phosphate in the periplasm. Phosphatidate phosphatase (periplasmic, n-C18:0), no gene assigned.
- H2O + Phosphatidylglycerophosphate (ditetradecanoyl, n-C14:0) -> Phosphatidylglycerol (ditetradecanoyl, n-C14:0) + Phosphate in the periplasm. Phosphatidylglycerol phosphate phosphatase (periplasm, n-C14:0), encoded by JHFHOD_01408.
- H2O + Phosphatidylglycerophosphate (ditetradec-7-enoyl, n-C14:1) -> Phosphatidylglycerol (ditetradec-7-enoyl, n-C14:1) + Phosphate in the periplasm. Phosphatidylglycerol phosphate phosphatase (periplasm, n-C14:1), encoded by JHFHOD_01408.
- H2O + Phosphatidylglycerophosphate (dihexadecanoyl, n-C16:0) -> Phosphatidylglycerol (dihexadecanoyl, n-C16:0) + Phosphate in the periplasm. Phosphatidylglycerol phosphate phosphatase (periplasm, n-C16:0) (EC 3.1.3.27), encoded by JHFHOD_01408.
- H2O + Phosphatidylglycerol (dihexadecanoyl, n-C16:0) -> 2-Acyl-sn-glycero-3-phosphoglycerol (n-C16:0) + H+ + Hexadecanoate (n-C16:0) in the periplasm. Phospholipase A1 (phosphatidylglycerol, n-C16:0) (periplasm), no gene assigned.
- H2O + Phosphatidylglycerophosphate (dihexadec-9-enoyl, n-C16:1) -> Phosphatidylglycerol (dihexadec-9-enoyl, n-C16:1) + Phosphate in the periplasm. Phosphatidylglycerol phosphate phosphatase (periplasm, n-C16:1) (EC 3.1.3.27), encoded by JHFHOD_01408.
- H2O + Phosphatidylglycerophosphate (dioctadecanoyl, n-C18:0) -> Phosphatidylglycerol (dioctadecanoyl, n-C18:0) + Phosphate in the periplasm. Phosphatidylglycerol phosphate phosphatase (periplasm, n-C18:0) (EC 3.1.3.27), encoded by JHFHOD_01408.
- H2O + Phosphatidylglycerophosphate (dioctadec-11-enoyl, n-C18:1) -> Phosphatidylglycerol (dioctadec-11-enoyl, n-C18:1) + Phosphate in the periplasm. Phosphatidylglycerol phosphate phosphatase (periplasm, n-C18:1) (EC 3.1.3.27), encoded by JHFHOD_01408.
- H2O + Phosphatidylglycerol (dioctadec-11-enoyl, n-C18:1) -> 2-Acyl-sn-glycero-3-phosphoglycerol (n-C18:1) + H+ + Octadecenoate (n-C18:1) in the periplasm. Phospholipase A1 (phosphatidylglycerol, n-C18:1) (periplasm), no gene assigned.
- H2O + Phosphatidylethanolamine (dioctadec-11-enoyl, n-C18:1) -> 2-Acyl-sn-glycero-3-phosphoethanolamine (n-C18:1) + H+ + Octadecenoate (n-C18:1) in the periplasm. Phospholipase A1 (phosphatidylethanolamine, n-C18:1) (periplasm), no gene assigned.

Subsystem: Glycerophospholipid metabolism